blankName (saracardoso/Metabolic_Models): Transport reactions (part 3 of 21)
Organism: Homo sapiens
4034 reactions and 586 genes.

- HCO3- [cytosol] + S-glutathionyl-2-4-dinitrobenzene [cytosol] + thyroxine [extracellular] -> HCO3- [extracellular] + S-glutathionyl-2-4-dinitrobenzene [extracellular] + thyroxine [cytosol]. MAR06112, encoded by SLCO1A2 and SLCO1B3. PMID 14579113, 11076396. Closed in the default model.
- HCO3- [cytosol] + S-glutathionyl-ethacrynic acid [cytosol] + thyroxine [extracellular] -> HCO3- [extracellular] + S-glutathionyl-ethacrynic acid [extracellular] + thyroxine [cytosol]. MAR06113, encoded by SLCO1A2 and SLCO1B3. PMID 14579113, 11076396. Closed in the default model.
- HCO3- [cytosol] + triiodothyronine [extracellular] -> HCO3- [extracellular] + triiodothyronine [cytosol]. MAR06098, encoded by SLCO1A2 or SLCO4A1 or SLCO1B3 or SLCO1B1 or SLCO1C1. Closed in the default model.
- triiodothyronine [cytosol] <-> triiodothyronine [extracellular]. MAR06056, encoded by SLC16A2. PMID 12883891, 12856180, 11023036, 1554704, 18021224, 4553030, 793184, 8725559, 8781017, 12739169.
- GSH [cytosol] + HCO3- [cytosol] + triiodothyronine [extracellular] -> GSH [extracellular] + HCO3- [extracellular] + triiodothyronine [cytosol]. MAR06099, encoded by SLCO1A2 and SLCO1B3. PMID 11076394, 11076396, 14579113. Closed in the default model.
- triiodothyronine [cytosol] -> triiodothyronine [endoplasmic reticulum]. MAR06797, no gene assigned. Closed in the default model.
- glutathionyl-leukotriene C4 [cytosol] + HCO3- [cytosol] + triiodothyronine [extracellular] -> glutathionyl-leukotriene C4 [extracellular] + HCO3- [extracellular] + triiodothyronine [cytosol]. MAR06114, encoded by SLCO1A2 and SLCO1B3. PMID 14579113, 11076396. Closed in the default model.
- HCO3- [cytosol] + S-glutathionyl-2-4-dinitrobenzene [cytosol] + triiodothyronine [extracellular] -> HCO3- [extracellular] + S-glutathionyl-2-4-dinitrobenzene [extracellular] + triiodothyronine [cytosol]. MAR06115, encoded by SLCO1A2 and SLCO1B3. PMID 14579113, 11076396. Closed in the default model.
- HCO3- [cytosol] + S-glutathionyl-ethacrynic acid [cytosol] + triiodothyronine [extracellular] -> HCO3- [extracellular] + S-glutathionyl-ethacrynic acid [extracellular] + triiodothyronine [cytosol]. MAR06116, encoded by SLCO1A2 and SLCO1B3. PMID 14579113, 11076396. Closed in the default model.
- HCO3- [cytosol] + prostaglandin E2 [extracellular] -> HCO3- [extracellular] + prostaglandin E2 [cytosol]. MAR06101, encoded by SLCO1A2 or SLCO4A1 or SLCO2A1 or SLCO3A1. Closed in the default model.
- ATP [cytosol] + H2O [cytosol] + prostaglandin E2 [cytosol] -> ADP [cytosol] + H+ [cytosol] + Pi [cytosol] + prostaglandin E2 [extracellular]. MAR08935, encoded by ABCC4. Closed in the default model.
- GSH [cytosol] + HCO3- [cytosol] + prostaglandin E2 [extracellular] -> GSH [extracellular] + HCO3- [extracellular] + prostaglandin E2 [cytosol]. MAR06102, encoded by SLCO1A2 and SLCO1B3. PMID 11076394, 11076396, 14579113. Closed in the default model.
- prostaglandin E2 [endoplasmic reticulum] <-> prostaglandin E2 [cytosol]. Transport of Prostaglandin E2, Endoplasmatic Reticulum (EC 6.2.1.2), no gene assigned.
- glutathionyl-leukotriene C4 [cytosol] + HCO3- [cytosol] + prostaglandin E2 [extracellular] -> glutathionyl-leukotriene C4 [extracellular] + HCO3- [extracellular] + prostaglandin E2 [cytosol]. MAR06120, encoded by SLCO1A2 and SLCO1B3. PMID 14579113, 11076396. Closed in the default model.
- HCO3- [cytosol] + prostaglandin E2 [extracellular] + S-glutathionyl-ethacrynic acid [cytosol] -> HCO3- [extracellular] + prostaglandin E2 [cytosol] + S-glutathionyl-ethacrynic acid [extracellular]. MAR06122, encoded by SLCO1A2 and SLCO1B3. PMID 14579113, 11076396. Closed in the default model.
- prostaglandin E2 [extracellular] -> prostaglandin E2 [cytosol]. MAR06246, encoded by SLC22A2 or SLC22A3 or SLCO2A1 or SLC22A1 or SLCO3A1. PMID 12883891, 12856180, 11023036, 1554704, 18021224, 4553030, 793184, 8725559, 8781017, 12739169. Closed in the default model.
- GSH [cytosol] + HCO3- [cytosol] + leukotriene C4 [extracellular] -> GSH [extracellular] + HCO3- [extracellular] + leukotriene C4 [cytosol]. MAR06103, encoded by SLCO1B1. PMID 11076394, 11076396, 14579113. Closed in the default model.
- leukotriene C4 [cytosol] -> leukotriene C4 [extracellular]. MAR01082, encoded by ABCC1. PMID 2753893, 10064732.
- glutathionyl-leukotriene C4 [cytosol] + HCO3- [cytosol] + leukotriene C4 [extracellular] -> glutathionyl-leukotriene C4 [extracellular] + HCO3- [extracellular] + leukotriene C4 [cytosol]. MAR06126, encoded by SLCO1B1. PMID 14579113, 11076396. Closed in the default model.
- HCO3- [cytosol] + leukotriene C4 [extracellular] + S-glutathionyl-2-4-dinitrobenzene [cytosol] -> HCO3- [extracellular] + leukotriene C4 [cytosol] + S-glutathionyl-2-4-dinitrobenzene [extracellular]. MAR06127, encoded by SLCO1B1. PMID 14579113, 11076396. Closed in the default model.
- HCO3- [cytosol] + leukotriene C4 [extracellular] + S-glutathionyl-ethacrynic acid [cytosol] -> HCO3- [extracellular] + leukotriene C4 [cytosol] + S-glutathionyl-ethacrynic acid [extracellular]. MAR06128, encoded by SLCO1B1. PMID 14579113, 11076396. Closed in the default model.
- HCO3- [cytosol] + leukotriene C4 [extracellular] -> HCO3- [extracellular] + leukotriene C4 [cytosol]. MAR08551, encoded by SLCO1B3 or SLCO1B1. Closed in the default model.
- ATP [cytosol] + H2O [cytosol] + leukotriene C4 [extracellular] -> ADP [cytosol] + H+ [cytosol] + leukotriene C4 [cytosol] + Pi [cytosol]. Leukotriene Transport by ABCa8, encoded by ABCA8. Closed in the default model.
- GSH [cytosol] + HCO3- [cytosol] + thromboxane B2 [extracellular] -> GSH [extracellular] + HCO3- [extracellular] + thromboxane B2 [cytosol]. MAR06105, encoded by SLCO1B1. PMID 11076394, 11076396, 14579113. Closed in the default model.
- thromboxane B2 [cytosol] <-> thromboxane B2 [extracellular]. MAR06253, encoded by SLC22A10. PMID 12883891, 12856180, 11023036, 1554704, 18021224, 4553030, 793184, 8725559, 8781017, 12739169.
- glutathionyl-leukotriene C4 [cytosol] + HCO3- [cytosol] + thromboxane B2 [extracellular] -> glutathionyl-leukotriene C4 [extracellular] + HCO3- [extracellular] + thromboxane B2 [cytosol]. MAR06145, encoded by SLCO1B1. PMID 14579113, 11076396. Closed in the default model.
- thromboxane B2 [cytosol] -> thromboxane B2 [endoplasmic reticulum]. Transport of Thromboxane B2, no gene assigned. Closed in the default model.
- ATP [cytosol] + H2O [cytosol] + thromboxane B2 [cytosol] -> ADP [cytosol] + H+ [cytosol] + Pi [cytosol] + thromboxane B2 [extracellular]. Transport of Thromboxane B2, no gene assigned. PMID 15070098. Closed in the default model.
- HCO3- [cytosol] + S-glutathionyl-2-4-dinitrobenzene [cytosol] + thromboxane B2 [extracellular] -> HCO3- [extracellular] + S-glutathionyl-2-4-dinitrobenzene [extracellular] + thromboxane B2 [cytosol]. MAR06146, encoded by SLCO1B1. PMID 14579113, 11076396. Closed in the default model.
- HCO3- [cytosol] + S-glutathionyl-ethacrynic acid [cytosol] + thromboxane B2 [extracellular] -> HCO3- [extracellular] + S-glutathionyl-ethacrynic acid [extracellular] + thromboxane B2 [cytosol]. MAR06147, encoded by SLCO1B1. PMID 14579113, 11076396. Closed in the default model.
- bilirubin-monoglucuronoside [extracellular] + GSH [cytosol] + HCO3- [cytosol] -> bilirubin-monoglucuronoside [cytosol] + GSH [extracellular] + HCO3- [extracellular]. MAR06107, encoded by SLCO1B1. PMID 11076394, 11076396, 14579113. Closed in the default model.
- bilirubin-monoglucuronoside [cytosol] -> bilirubin-monoglucuronoside [extracellular]. MAR06258, encoded by SLC22A10. PMID 12883891, 12856180, 11023036, 1554704, 18021224, 4553030, 793184, 8725559, 8781017, 12739169. Closed in the default model.
- bilirubin-monoglucuronoside [extracellular] + glutathionyl-leukotriene C4 [cytosol] + HCO3- [cytosol] -> bilirubin-monoglucuronoside [cytosol] + glutathionyl-leukotriene C4 [extracellular] + HCO3- [extracellular]. MAR06160, encoded by SLCO1B1. PMID 14579113, 11076396. Closed in the default model.
- ATP [cytosol] + bilirubin-monoglucuronoside [cytosol] + H2O [cytosol] -> ADP [cytosol] + bilirubin-monoglucuronoside [extracellular] + H+ [cytosol] + Pi [cytosol]. MAR08633, encoded by ABCC1. Closed in the default model.
- bilirubin-monoglucuronoside [extracellular] + HCO3- [cytosol] + S-glutathionyl-2-4-dinitrobenzene [cytosol] -> bilirubin-monoglucuronoside [cytosol] + HCO3- [extracellular] + S-glutathionyl-2-4-dinitrobenzene [extracellular]. MAR06161, encoded by SLCO1B1. PMID 14579113, 11076396. Closed in the default model.
- bilirubin-monoglucuronoside [cytosol] -> bilirubin-monoglucuronoside [endoplasmic reticulum]. Glucuronidated Compound Transport, no gene assigned. Closed in the default model.
- ATP [endoplasmic reticulum] + bilirubin-monoglucuronoside [endoplasmic reticulum] + H2O [endoplasmic reticulum] -> ADP [endoplasmic reticulum] + bilirubin-monoglucuronoside [extracellular] + H+ [endoplasmic reticulum] + Pi [endoplasmic reticulum]. MAR01897, encoded by ABCC2 or ABCC1. PMID 16983557, 16847695. Closed in the default model.
- bilirubin-monoglucuronoside [extracellular] + HCO3- [cytosol] + S-glutathionyl-ethacrynic acid [cytosol] -> bilirubin-monoglucuronoside [cytosol] + HCO3- [extracellular] + S-glutathionyl-ethacrynic acid [extracellular]. MAR06162, encoded by SLCO1B1. PMID 14579113, 11076396. Closed in the default model.
- bilirubin-monoglucuronoside [extracellular] + HCO3- [cytosol] -> bilirubin-monoglucuronoside [cytosol] + HCO3- [extracellular]. MAR08632, encoded by SLCO1B3 or SLCO1B1. Closed in the default model.
- bilirubin [extracellular] + glutathionyl-leukotriene C4 [cytosol] + HCO3- [cytosol] -> bilirubin [cytosol] + glutathionyl-leukotriene C4 [extracellular] + HCO3- [extracellular]. MAR06108, encoded by SLCO1A2 and SLCO1B3. PMID 14579113, 11076396. Closed in the default model.
- bilirubin [extracellular] + HCO3- [cytosol] + S-glutathionyl-ethacrynic acid [cytosol] -> bilirubin [cytosol] + HCO3- [extracellular] + S-glutathionyl-ethacrynic acid [extracellular]. MAR06110, encoded by SLCO1A2 and SLCO1B3. PMID 14579113, 11076396. Closed in the default model.
- serotonin [cytosol] -> serotonin [extracellular]. MAR06243, encoded by SLC22A2 or SLC22A3 or SLC29A4 or SLC22A1. PMID 12883891. Closed in the default model.
- GSH [cytosol] + HCO3- [cytosol] + serotonin [extracellular] -> GSH [extracellular] + HCO3- [extracellular] + serotonin [cytosol]. MAR06215, encoded by SLCO1A2 and SLCO1B3. PMID 14579113. Closed in the default model.
- H+ [extracellular] + serotonin [extracellular] <-> H+ [cytosol] + serotonin [cytosol]. Serotonin Transport by Ent4, encoded by SLC29A4.
- 2 K+ [cytosol] + 2 Na+ [extracellular] + serotonin [extracellular] -> 2 K+ [extracellular] + 2 Na+ [cytosol] + serotonin [cytosol]. MAR06244, encoded by SLC6A4. Closed in the default model.
- Na+ [extracellular] + serotonin [extracellular] -> Na+ [cytosol] + serotonin [cytosol]. MAR09612, no gene assigned. Closed in the default model.
- noradrenaline [cytosol] -> noradrenaline [extracellular]. MAR06241, encoded by SLC22A2 or SLC22A3 or SLC29A4 or SLC22A1. PMID 12883891. Closed in the default model.
- GSH [cytosol] + HCO3- [cytosol] + noradrenaline [extracellular] -> GSH [extracellular] + HCO3- [extracellular] + noradrenaline [cytosol]. MAR06214, encoded by SLCO1A2 and SLCO1B3. PMID 14579113. Closed in the default model.
- 2 ATP [cytosol] + 2 H2O [cytosol] + 3 noradrenaline [cytosol] -> 2 ADP [cytosol] + 2 H+ [cytosol] + 3 noradrenaline [extracellular] + 2 Pi [cytosol]. MAR07637, encoded by SLC18A1 or SLC18A2.
- 2 Na+ [extracellular] + noradrenaline [extracellular] -> 2 Na+ [cytosol] + noradrenaline [cytosol]. MAR06242, encoded by SLC6A2 or SLC6A3. Closed in the default model.
- ATP [cytosol] + H2O [cytosol] + noradrenaline [cytosol] -> ADP [cytosol] + H+ [cytosol] + noradrenaline [extracellular] + Pi [cytosol]. Secretion of Noradrenaline  via Secretory Vesicle (ATP Driven) (EC 2.7.7.18), encoded by SLC18A1 or SLC18A2. PMID 12827358, 15383652. Closed in the default model.
- Na+ [extracellular] + noradrenaline [extracellular] -> Na+ [cytosol] + noradrenaline [cytosol]. MAR09615, encoded by SLC6A2 or SLC6A3. Closed in the default model.
- prostaglandin E3 [cytosol] -> prostaglandin E3 [extracellular]. MAR06269, no gene assigned. PMID 12883891, 12856180, 11023036, 1554704, 18021224, 4553030, 793184, 8725559, 8781017, 12739169. Closed in the default model.
- glutathionyl-leukotriene C4 [cytosol] + HCO3- [cytosol] + prostaglandin E3 [extracellular] -> glutathionyl-leukotriene C4 [extracellular] + HCO3- [extracellular] + prostaglandin E3 [cytosol]. MAR06193, encoded by SLCO1B1. PMID 14579113, 11076396. Closed in the default model.
- L-lactate [extracellular] + prostaglandin E3 [cytosol] -> L-lactate [cytosol] + prostaglandin E3 [extracellular]. Transport of Prostaglandin E3, Lactate Antiport, no gene assigned. PMID 11997326. Closed in the default model.
- L-lactate [cytosol] + pyruvate [extracellular] <-> L-lactate [extracellular] + pyruvate [cytosol]. MAR06018, encoded by SLC16A8 or SLC16A6 or SLC16A7 or SLC16A3 or SLC16A1 or SLC16A4 or SLC16A5. PMID 12739169.
- H+ [extracellular] + L-lactate [extracellular] -> H+ [cytosol] + L-lactate [cytosol]. MAR05998, encoded by SLC16A8 or SLC16A6 or SLC16A7 or SLC16A3 or SLC16A1 or SLC16A4 or SLC16A5. PMID 12739169, 18305372. Closed in the default model.
- acetate [extracellular] + L-lactate [cytosol] -> acetate [cytosol] + L-lactate [extracellular]. MAR06033, encoded by SLC16A8 or SLC16A6 or SLC16A7 or SLC16A3 or SLC16A1 or SLC16A4 or SLC16A5. PMID 12739169. Closed in the default model.
- acetate [cytosol] + propanoate [extracellular] -> acetate [extracellular] + propanoate [cytosol]. MAR06032, encoded by SLC16A8 or SLC16A6 or SLC16A7 or SLC16A3 or SLC16A1 or SLC16A4 or SLC16A5. PMID 12739169. Closed in the default model.
- (R)-3-hydroxybutanoate [cytosol] + acetate [extracellular] -> (R)-3-hydroxybutanoate [extracellular] + acetate [cytosol]. MAR06036, encoded by SLC16A8 or SLC16A6 or SLC16A7 or SLC16A3 or SLC16A1 or SLC16A4 or SLC16A5. PMID 12739169. Closed in the default model.
- acetate [cytosol] + butyrate [extracellular] -> acetate [extracellular] + butyrate [cytosol]. MAR06034, encoded by SLC16A8 or SLC16A6 or SLC16A7 or SLC16A3 or SLC16A1 or SLC16A4 or SLC16A5. PMID 12739169. Closed in the default model.
- butyrate [cytosol] + retinoate [extracellular] <-> butyrate [extracellular] + retinoate [cytosol]. MAR06051, encoded by SLC16A8 or SLC16A6 or SLC16A7 or SLC16A3 or SLC16A1 or SLC16A4 or SLC16A5. PMID 12739169.
- butyrate [extracellular] + L-lactate [cytosol] -> butyrate [cytosol] + L-lactate [extracellular]. MAR06048, encoded by SLC16A8 or SLC16A6 or SLC16A7 or SLC16A3 or SLC16A1 or SLC16A4 or SLC16A5. PMID 12739169. Closed in the default model.
- butyrate [cytosol] + H+ [cytosol] <-> H+ [mitochondria] + butyrate [mitochondria]. Butyrate Mitochondrial Transport via Proton Symport, Reversible, encoded by SLC16A1.
- butyrate [extracellular] + H+ [extracellular] <-> butyrate [cytosol] + H+ [cytosol]. Butyrate Transport via Proton Symport, Reversible, encoded by SLC16A1. PMID 10510291, 11827462, 12739169, 7835905, 8476015, 9508842, 9649795, 9824713.
- 2-hydroxybutyrate [cytosol] + L-lactate [extracellular] -> 2-hydroxybutyrate [extracellular] + L-lactate [cytosol]. MAR06011, encoded by SLC16A8 or SLC16A6 or SLC16A7 or SLC16A3 or SLC16A1 or SLC16A4 or SLC16A5. PMID 12739169. Closed in the default model.
- formate [extracellular] + L-lactate [cytosol] -> formate [cytosol] + L-lactate [extracellular]. MAR06038, encoded by SLC16A8 or SLC16A6 or SLC16A7 or SLC16A3 or SLC16A1 or SLC16A4 or SLC16A5. PMID 12739169. Closed in the default model.
- formate [cytosol] + propanoate [extracellular] -> formate [extracellular] + propanoate [cytosol]. MAR06037, encoded by SLC16A8 or SLC16A6 or SLC16A7 or SLC16A3 or SLC16A1 or SLC16A4 or SLC16A5. PMID 12739169. Closed in the default model.
- (R)-3-hydroxybutanoate [cytosol] + formate [extracellular] -> (R)-3-hydroxybutanoate [extracellular] + formate [cytosol]. MAR06041, encoded by SLC16A8 or SLC16A6 or SLC16A7 or SLC16A3 or SLC16A1 or SLC16A4 or SLC16A5. PMID 12739169. Closed in the default model.
- formate [cytosol] + retinoate [extracellular] -> formate [extracellular] + retinoate [cytosol]. MAR06040, encoded by SLC16A8 or SLC16A6 or SLC16A7 or SLC16A3 or SLC16A1 or SLC16A4 or SLC16A5. PMID 12739169. Closed in the default model.
- retinoate [cytosol] -> retinoate [extracellular]. MAR08721, no gene assigned. Closed in the default model.
- 2-hydroxybutyrate [cytosol] + retinoate [extracellular] -> 2-hydroxybutyrate [extracellular] + retinoate [cytosol]. MAR06013, encoded by SLC16A8 or SLC16A6 or SLC16A7 or SLC16A3 or SLC16A1 or SLC16A4 or SLC16A5. PMID 12739169. Closed in the default model.
- retinoate [cytosol] -> retinoate [endoplasmic reticulum]. MAR08722, no gene assigned. Closed in the default model.
- pyruvate [cytosol] + retinoate [extracellular] -> pyruvate [extracellular] + retinoate [cytosol]. MAR06020, encoded by SLC16A8 or SLC16A6 or SLC16A7 or SLC16A3 or SLC16A1 or SLC16A4 or SLC16A5. PMID 12739169. Closed in the default model.
- H+ [extracellular] + pyruvate [extracellular] -> H+ [cytosol] + pyruvate [cytosol]. MAR04928, encoded by SLC16A8 or SLC16A6 or SLC16A7 or SLC16A3 or SLC16A1 or SLC16A4 or SLC16A5. PMID 12739169, 18305372. Closed in the default model.
- H+ [cytosol] + pyruvate [cytosol] -> H+ [mitochondria] + pyruvate [mitochondria]. MAR04926, encoded by MPC1 or MPC2 or MPC1L. PMID 12739169, 18305372.
- acetoacetate [cytosol] + pyruvate [mitochondria] -> acetoacetate [mitochondria] + pyruvate [cytosol]. MAR05426, no gene assigned. Closed in the default model.
- H+ [cytosol] + pyruvate [cytosol] <-> H+ [peroxisome] + pyruvate [peroxisome]. MAR04930, encoded by SLC16A8 or SLC16A6 or SLC16A7 or SLC16A3 or SLC16A1 or SLC16A4 or SLC16A5. PMID 12739169, 18305372.
- propanoate [cytosol] + pyruvate [extracellular] -> propanoate [extracellular] + pyruvate [cytosol]. MAR06017, encoded by SLC16A8 or SLC16A6 or SLC16A7 or SLC16A3 or SLC16A1 or SLC16A4 or SLC16A5. PMID 12739169. Closed in the default model.
- 2-hydroxybutyrate [cytosol] + propanoate [extracellular] -> 2-hydroxybutyrate [extracellular] + propanoate [cytosol]. MAR06010, encoded by SLC16A8 or SLC16A6 or SLC16A7 or SLC16A3 or SLC16A1 or SLC16A4 or SLC16A5. PMID 12739169. Closed in the default model.
- propanoate [cytosol] + retinoate [extracellular] -> propanoate [extracellular] + retinoate [cytosol]. MAR06044, encoded by SLC16A8 or SLC16A6 or SLC16A7 or SLC16A3 or SLC16A1 or SLC16A4 or SLC16A5. PMID 12739169. Closed in the default model.
- L-lactate [cytosol] + propanoate [extracellular] -> L-lactate [extracellular] + propanoate [cytosol]. MAR06042, encoded by SLC16A8 or SLC16A6 or SLC16A7 or SLC16A3 or SLC16A1 or SLC16A4 or SLC16A5. PMID 12739169. Closed in the default model.
- (R)-3-hydroxybutanoate [cytosol] + L-lactate [extracellular] -> (R)-3-hydroxybutanoate [extracellular] + L-lactate [cytosol]. MAR06050, encoded by SLC16A8 or SLC16A6 or SLC16A7 or SLC16A3 or SLC16A1 or SLC16A4 or SLC16A5. PMID 12739169. Closed in the default model.
- L-lactate [cytosol] + retinoate [extracellular] -> L-lactate [extracellular] + retinoate [cytosol]. MAR06049, encoded by SLC16A8 or SLC16A6 or SLC16A7 or SLC16A3 or SLC16A1 or SLC16A4 or SLC16A5. PMID 12739169. Closed in the default model.
- L-lactate [extracellular] + Na+ [extracellular] -> L-lactate [cytosol] + Na+ [cytosol]. MAR08515, encoded by SLC5A8. Closed in the default model.
- L-lactate [cytosol] + urate [extracellular] -> L-lactate [extracellular] + urate [cytosol]. MAR09622, encoded by SLC22A12. Closed in the default model.
- L-lactate [extracellular] + 15-Keto-Prostaglandin F2A [cytosol] <-> L-lactate [cytosol] + 15-Keto-Prostaglandin F2A [extracellular]. Transport of 15-Keto-Prostaglandin F2A, Lactate Antiport (EC 3.1.1.4), no gene assigned. PMID 11997326.
- H+ [cytosol] + L-lactate [cytosol] <-> H+ [mitochondria] + L-lactate [mitochondria]. MAR05411, encoded by SLC16A1. PMID 12811560, 18305372.
- H+ [cytosol] + L-lactate [cytosol] <-> H+ [peroxisome] + L-lactate [peroxisome]. MAR03007, encoded by SLC16A1. PMID 12739169, 18305372.
- L-lactate [peroxisome] -> L-lactate [cytosol]. Lactate Transport, no gene assigned. PMID 17173541. Closed in the default model.
- L-lactate [cytosol] -> L-lactate [mitochondria]. Transport of L-Lactate via Diffusion, Mitochondrial (EC 2.3.1.21), encoded by AQP9. PMID 12096044, 16126913, 9733774. Closed in the default model.
- L-lactate [extracellular] + prostaglandin J2 [cytosol] <-> L-lactate [cytosol] + prostaglandin J2 [extracellular]. Transport of Prostaglandin J2, Lactate Antiport, no gene assigned. PMID 11997326.
- 6-oxo-prostaglandin F1alpha [cytosol] + L-lactate [extracellular] <-> L-lactate [cytosol] + 6-oxo-prostaglandin F1alpha [extracellular]. Transport of 6-Oxo-Prostaglandin F1Alpha, Lactate Antiport, no gene assigned. PMID 11997326.
- 15-deoxy-PGD2 [cytosol] + L-lactate [extracellular] <-> L-lactate [cytosol] + 15-deoxy-PGD2 [extracellular]. Transport of 15-Deoxy-Pgd2, Antiport with Lactate, no gene assigned. PMID 11997326.
- L-lactate [extracellular] + prostaglandin A2 [cytosol] -> L-lactate [cytosol] + prostaglandin A2 [extracellular]. Transport of Prostaglandin A2, Lactate Antiport, no gene assigned. PMID 11997326. Closed in the default model.
- glutathionyl-leukotriene C4 [cytosol] + HCO3- [cytosol] + prostaglandin A2 [extracellular] -> glutathionyl-leukotriene C4 [extracellular] + HCO3- [extracellular] + prostaglandin A2 [cytosol]. MAR06166, encoded by SLCO1B1. PMID 14579113, 11076396. Closed in the default model.
- prostaglandin A2 [cytosol] -> prostaglandin A2 [extracellular]. MAR06260, no gene assigned. PMID 12883891, 12856180, 11023036, 1554704, 18021224, 4553030, 793184, 8725559, 8781017, 12739169. Closed in the default model.
- HCO3- [cytosol] + prostaglandin A2 [extracellular] + S-glutathionyl-ethacrynic acid [cytosol] -> HCO3- [extracellular] + prostaglandin A2 [cytosol] + S-glutathionyl-ethacrynic acid [extracellular]. MAR06168, encoded by SLCO1B1. PMID 14579113, 11076396. Closed in the default model.
- GSH [cytosol] + HCO3- [cytosol] + prostaglandin A2 [extracellular] -> GSH [extracellular] + HCO3- [extracellular] + prostaglandin A2 [cytosol]. MAR06225, encoded by SLCO2A1. PMID 11076394, 11076396, 14579113. Closed in the default model.
- ATP [cytosol] + H2O [cytosol] + urate [cytosol] -> ADP [cytosol] + H+ [cytosol] + Pi [cytosol] + urate [extracellular]. MAR05446, encoded by ABCC4. PMID 16586096. Closed in the default model.
- urate [extracellular] -> urate [cytosol]. MAR09198, encoded by SLC2A9. Closed in the default model.
- propanoate [cytosol] -> propanoate [mitochondria]. Propionate Transport, Diffusion, no gene assigned. PMID 8135845. Closed in the default model.
- Na+ [extracellular] + propanoate [extracellular] <-> Na+ [cytosol] + propanoate [cytosol]. Propionate Transport by Smct1, encoded by SLC5A8.
- (R)-3-hydroxybutanoate [cytosol] + propanoate [extracellular] -> (R)-3-hydroxybutanoate [extracellular] + propanoate [cytosol]. MAR06045, encoded by SLC16A8 or SLC16A6 or SLC16A7 or SLC16A3 or SLC16A1 or SLC16A4 or SLC16A5. PMID 12739169. Closed in the default model.
- propanoate [extracellular] -> propanoate [cytosol]. Propionate Transport, Diffusion, no gene assigned. PMID 8135845. Closed in the default model.
- Na+ [extracellular] + pyruvate [extracellular] -> Na+ [cytosol] + pyruvate [cytosol]. Pyruvate Transport by Smct1, encoded by SLC5A8. Closed in the default model.
- acetate [cytosol] + retinoate [extracellular] -> acetate [extracellular] + retinoate [cytosol]. MAR06035, encoded by SLC16A8 or SLC16A6 or SLC16A7 or SLC16A3 or SLC16A1 or SLC16A4 or SLC16A5. PMID 12739169. Closed in the default model.
- (R)-3-hydroxybutanoate [cytosol] + retinoate [extracellular] -> (R)-3-hydroxybutanoate [extracellular] + retinoate [cytosol]. MAR06053, encoded by SLC16A8 or SLC16A6 or SLC16A7 or SLC16A3 or SLC16A1 or SLC16A4 or SLC16A5. PMID 12739169. Closed in the default model.
- chloride [extracellular] + 2 formate [cytosol] -> chloride [cytosol] + 2 formate [extracellular]. MAR06529, encoded by SLC26A4. Closed in the default model.
- 2 chloride [extracellular] + formate [cytosol] -> 2 chloride [cytosol] + formate [extracellular]. MAR08670, encoded by SLC26A6.
- formate [cytosol] <-> formate [mitochondria]. MAR04944, encoded by SLC19A1. PMID 11300510, 16171773, 18288723, 3768436, 911815.
- formate [cytosol] <-> formate [nucleus]. MAR08871, no gene assigned.
- formate [cytosol] <-> formate [endoplasmic reticulum]. MAR04942, encoded by SLC19A1. PMID 11300510, 16171773, 18288723, 3768436, 911815.
- (R)-3-hydroxybutanoate [cytosol] + butyrate [extracellular] -> (R)-3-hydroxybutanoate [extracellular] + butyrate [cytosol]. MAR06052, encoded by SLC16A8 or SLC16A6 or SLC16A7 or SLC16A3 or SLC16A1 or SLC16A4 or SLC16A5. PMID 12739169. Closed in the default model.
- butyrate [extracellular] + Na+ [extracellular] -> butyrate [cytosol] + Na+ [cytosol]. Butyrate Transport by Smct1, encoded by SLC5A8. Closed in the default model.
- acetate [cytosol] <-> acetate [mitochondria]. MAR05292, encoded by SLC16A12 or SLC16A9 or SLC16A13. PMID 11004451, 911815.
- acetate [peroxisome] <-> acetate [cytosol]. MAR09679, no gene assigned.
- acetate [cytosol] <-> acetate [Golgi apparatus]. MAR08496, encoded by SLC16A12 or SLC16A9 or SLC16A13.
- acetate [cytosol] + H+ [cytosol] -> acetate [mitochondria] + H+ [mitochondria]. Acetate Mitochondrial Transport via Proton Symport (EC 2.1.1.4), no gene assigned. PMID 10198029, 15755952. Closed in the default model.
- HCO3- [cytosol] + prostaglandin E3 [extracellular] + S-glutathionyl-2-4-dinitrobenzene [cytosol] -> HCO3- [extracellular] + prostaglandin E3 [cytosol] + S-glutathionyl-2-4-dinitrobenzene [extracellular]. MAR06194, encoded by SLCO1B1. PMID 14579113, 11076396. Closed in the default model.
- prostaglandin E3 [nucleus] <-> prostaglandin E3 [cytosol]. Transport of Prostaglandin E3, Intracellular, no gene assigned.
- GSH [cytosol] + HCO3- [cytosol] + prostaglandin E3 [extracellular] -> GSH [extracellular] + HCO3- [extracellular] + prostaglandin E3 [cytosol]. MAR06234, encoded by SLCO2A1. PMID 11076394, 11076396, 14579113. Closed in the default model.
- prostaglandin D2 [cytosol] <-> prostaglandin D2 [endoplasmic reticulum]. MAR01331, no gene assigned.
- ATP [cytosol] + glutathionyl-leukotriene C4 [cytosol] + H2O [cytosol] -> ADP [cytosol] + glutathionyl-leukotriene C4 [extracellular] + H+ [cytosol] + Pi [cytosol]. MAR05443, encoded by ABCC5. Closed in the default model.
- glutathionyl-leukotriene C4 [cytosol] + HCO3- [cytosol] + reverse triiodthyronine [extracellular] -> glutathionyl-leukotriene C4 [extracellular] + HCO3- [extracellular] + reverse triiodthyronine [cytosol]. MAR06117, encoded by SLCO1A2 and SLCO1B3. PMID 14579113, 11076396. Closed in the default model.
- reverse triiodthyronine [cytosol] -> reverse triiodthyronine [extracellular]. MAR06257, encoded by SLCO4A1 or SLCO1B1 or SLCO1C1. PMID 12883891, 12856180, 11023036, 1554704, 18021224, 4553030, 793184, 8725559, 8781017, 12739169. Closed in the default model.
- HCO3- [cytosol] + reverse triiodthyronine [extracellular] + S-glutathionyl-2-4-dinitrobenzene [cytosol] -> HCO3- [extracellular] + reverse triiodthyronine [cytosol] + S-glutathionyl-2-4-dinitrobenzene [extracellular]. MAR06118, encoded by SLCO1A2 and SLCO1B3. PMID 14579113, 11076396. Closed in the default model.
- HCO3- [cytosol] + reverse triiodthyronine [extracellular] + S-glutathionyl-ethacrynic acid [cytosol] -> HCO3- [extracellular] + reverse triiodthyronine [cytosol] + S-glutathionyl-ethacrynic acid [extracellular]. MAR06119, encoded by SLCO1A2 and SLCO1B3. PMID 14579113, 11076396. Closed in the default model.
- glutathionyl-leukotriene C4 [cytosol] + HCO3- [cytosol] + LTD4 [extracellular] -> glutathionyl-leukotriene C4 [extracellular] + HCO3- [extracellular] + LTD4 [cytosol]. MAR06139, encoded by SLCO1B1. PMID 14579113, 11076396. Closed in the default model.
- LTD4 [cytosol] <-> LTD4 [extracellular]. MAR06251, no gene assigned. PMID 12883891, 12856180, 11023036, 1554704, 18021224, 4553030, 793184, 8725559, 8781017, 12739169.
- HCO3- [cytosol] + LTD4 [extracellular] + S-glutathionyl-2-4-dinitrobenzene [cytosol] -> HCO3- [extracellular] + LTD4 [cytosol] + S-glutathionyl-2-4-dinitrobenzene [extracellular]. MAR06140, encoded by SLCO1B1. PMID 14579113, 11076396. Closed in the default model.
- LTD4 [cytosol] -> LTD4 [endoplasmic reticulum]. MAR08553, no gene assigned. Closed in the default model.
- HCO3- [cytosol] + LTD4 [extracellular] + S-glutathionyl-ethacrynic acid [cytosol] -> HCO3- [extracellular] + LTD4 [cytosol] + S-glutathionyl-ethacrynic acid [extracellular]. MAR06141, encoded by SLCO1B1. PMID 14579113, 11076396. Closed in the default model.
- GSH [cytosol] + HCO3- [cytosol] + LTD4 [extracellular] -> GSH [extracellular] + HCO3- [extracellular] + LTD4 [cytosol]. MAR06219, encoded by SLCO2A1. PMID 11076394, 11076396, 14579113. Closed in the default model.
- glutathionyl-leukotriene C4 [cytosol] + HCO3- [cytosol] + leukotriene A4 [extracellular] -> glutathionyl-leukotriene C4 [extracellular] + HCO3- [extracellular] + leukotriene A4 [cytosol]. MAR06148, encoded by SLCO1B1. PMID 14579113, 11076396. Closed in the default model.
- leukotriene A4 [cytosol] -> leukotriene A4 [extracellular]. MAR06254, encoded by SLC22A10. PMID 12883891, 12856180, 11023036, 1554704, 18021224, 4553030, 793184, 8725559, 8781017, 12739169. Closed in the default model.
- HCO3- [cytosol] + leukotriene A4 [extracellular] + S-glutathionyl-2-4-dinitrobenzene [cytosol] -> HCO3- [extracellular] + leukotriene A4 [cytosol] + S-glutathionyl-2-4-dinitrobenzene [extracellular]. MAR06149, encoded by SLCO1B1. PMID 14579113, 11076396. Closed in the default model.
- leukotriene A4 [cytosol] <-> leukotriene A4 [nucleus]. MAR01094, no gene assigned.
- leukotriene A4 [cytosol] -> leukotriene A4 [endoplasmic reticulum]. MAR08914, no gene assigned. Closed in the default model.
- HCO3- [cytosol] + leukotriene A4 [extracellular] + S-glutathionyl-ethacrynic acid [cytosol] -> HCO3- [extracellular] + leukotriene A4 [cytosol] + S-glutathionyl-ethacrynic acid [extracellular]. MAR06150, encoded by SLCO1B1. PMID 14579113, 11076396. Closed in the default model.
- glutathionyl-leukotriene C4 [cytosol] + HCO3- [cytosol] + leukotriene B4 [extracellular] -> glutathionyl-leukotriene C4 [extracellular] + HCO3- [extracellular] + leukotriene B4 [cytosol]. MAR06151, encoded by SLCO1B1. PMID 14579113, 11076396. Closed in the default model.
- leukotriene B4 [cytosol] -> leukotriene B4 [extracellular]. MAR06255, encoded by SLC22A10. PMID 12883891, 12856180, 11023036, 1554704, 18021224, 4553030, 793184, 8725559, 8781017, 12739169. Closed in the default model.
- HCO3- [cytosol] + leukotriene B4 [extracellular] + S-glutathionyl-2-4-dinitrobenzene [cytosol] -> HCO3- [extracellular] + leukotriene B4 [cytosol] + S-glutathionyl-2-4-dinitrobenzene [extracellular]. MAR06152, encoded by SLCO1B1. PMID 14579113, 11076396. Closed in the default model.
- leukotriene B4 [cytosol] <-> leukotriene B4 [peroxisome]. MAR01104, no gene assigned.
- leukotriene B4 [cytosol] <-> leukotriene B4 [endoplasmic reticulum]. MAR08915, no gene assigned.
- HCO3- [cytosol] + leukotriene B4 [extracellular] + S-glutathionyl-ethacrynic acid [cytosol] -> HCO3- [extracellular] + leukotriene B4 [cytosol] + S-glutathionyl-ethacrynic acid [extracellular]. MAR06153, encoded by SLCO1B1. PMID 14579113, 11076396. Closed in the default model.
- glutathionyl-leukotriene C4 [cytosol] + HCO3- [cytosol] + leukotriene E4 [extracellular] -> glutathionyl-leukotriene C4 [extracellular] + HCO3- [extracellular] + leukotriene E4 [cytosol]. MAR06154, encoded by SLCO1B1. PMID 14579113, 11076396. Closed in the default model.
- leukotriene E4 [cytosol] -> leukotriene E4 [extracellular]. MAR01086, encoded by SLC22A10. PMID 12883891, 12856180, 11023036, 1554704, 18021224, 4553030, 793184, 8725559, 8781017, 12739169. Closed in the default model.
- HCO3- [cytosol] + leukotriene E4 [extracellular] + S-glutathionyl-2-4-dinitrobenzene [cytosol] -> HCO3- [extracellular] + leukotriene E4 [cytosol] + S-glutathionyl-2-4-dinitrobenzene [extracellular]. MAR06155, encoded by SLCO1B1. PMID 14579113, 11076396. Closed in the default model.
- leukotriene E4 [cytosol] -> leukotriene E4 [peroxisome]. MAR01286, no gene assigned.
- leukotriene E4 [cytosol] <-> leukotriene E4 [nucleus]. MAR01089, no gene assigned.
- HCO3- [cytosol] + leukotriene E4 [extracellular] + S-glutathionyl-ethacrynic acid [cytosol] -> HCO3- [extracellular] + leukotriene E4 [cytosol] + S-glutathionyl-ethacrynic acid [extracellular]. MAR06156, encoded by SLCO1B1. PMID 14579113, 11076396. Closed in the default model.
- glutathionyl-leukotriene C4 [cytosol] + HCO3- [cytosol] + leukotriene F4 [extracellular] -> glutathionyl-leukotriene C4 [extracellular] + HCO3- [extracellular] + leukotriene F4 [cytosol]. MAR06157, encoded by SLCO1B1. PMID 14579113, 11076396. Closed in the default model.
- leukotriene F4 [cytosol] <-> leukotriene F4 [extracellular]. MAR06256, encoded by SLC22A10. PMID 12883891, 12856180, 11023036, 1554704, 18021224, 4553030, 793184, 8725559, 8781017, 12739169.
- HCO3- [cytosol] + leukotriene F4 [extracellular] + S-glutathionyl-2-4-dinitrobenzene [cytosol] -> HCO3- [extracellular] + leukotriene F4 [cytosol] + S-glutathionyl-2-4-dinitrobenzene [extracellular]. MAR06158, encoded by SLCO1B1. PMID 14579113, 11076396. Closed in the default model.
- HCO3- [cytosol] + leukotriene F4 [extracellular] + S-glutathionyl-ethacrynic acid [cytosol] -> HCO3- [extracellular] + leukotriene F4 [cytosol] + S-glutathionyl-ethacrynic acid [extracellular]. MAR06159, encoded by SLCO1B1. PMID 14579113, 11076396. Closed in the default model.
- GSH [cytosol] + HCO3- [cytosol] + leukotriene F4 [extracellular] -> GSH [extracellular] + HCO3- [extracellular] + leukotriene F4 [cytosol]. MAR06223, encoded by SLCO2A1. PMID 11076394, 11076396, 14579113. Closed in the default model.
- glutathionyl-leukotriene C4 [cytosol] + HCO3- [cytosol] + prostaglandin A1 [extracellular] -> glutathionyl-leukotriene C4 [extracellular] + HCO3- [extracellular] + prostaglandin A1 [cytosol]. MAR06163, encoded by SLCO1B1. PMID 14579113, 11076396. Closed in the default model.
- prostaglandin A1 [cytosol] -> prostaglandin A1 [extracellular]. MAR06259, encoded by SLC22A10. PMID 12883891, 12856180, 11023036, 1554704, 18021224, 4553030, 793184, 8725559, 8781017, 12739169. Closed in the default model.
- HCO3- [cytosol] + prostaglandin A1 [extracellular] + S-glutathionyl-2-4-dinitrobenzene [cytosol] -> HCO3- [extracellular] + prostaglandin A1 [cytosol] + S-glutathionyl-2-4-dinitrobenzene [extracellular]. MAR06164, encoded by SLCO1B1. PMID 14579113, 11076396. Closed in the default model.
- HCO3- [cytosol] + prostaglandin A1 [extracellular] + S-glutathionyl-ethacrynic acid [cytosol] -> HCO3- [extracellular] + prostaglandin A1 [cytosol] + S-glutathionyl-ethacrynic acid [extracellular]. MAR06165, encoded by SLCO1B1. PMID 14579113, 11076396. Closed in the default model.
- glutathionyl-leukotriene C4 [cytosol] + HCO3- [cytosol] + prostaglandin B1 [extracellular] -> glutathionyl-leukotriene C4 [extracellular] + HCO3- [extracellular] + prostaglandin B1 [cytosol]. MAR06169, encoded by SLCO1B1. PMID 14579113, 11076396. Closed in the default model.
- prostaglandin B1 [cytosol] -> prostaglandin B1 [extracellular]. MAR06261, encoded by SLC22A10. PMID 12883891, 12856180, 11023036, 1554704, 18021224, 4553030, 793184, 8725559, 8781017, 12739169. Closed in the default model.
- HCO3- [cytosol] + prostaglandin B1 [extracellular] + S-glutathionyl-2-4-dinitrobenzene [cytosol] -> HCO3- [extracellular] + prostaglandin B1 [cytosol] + S-glutathionyl-2-4-dinitrobenzene [extracellular]. MAR06170, encoded by SLCO1B1. PMID 14579113, 11076396. Closed in the default model.
- HCO3- [cytosol] + prostaglandin B1 [extracellular] + S-glutathionyl-ethacrynic acid [cytosol] -> HCO3- [extracellular] + prostaglandin B1 [cytosol] + S-glutathionyl-ethacrynic acid [extracellular]. MAR06171, encoded by SLCO1B1. PMID 14579113, 11076396. Closed in the default model.
- GSH [cytosol] + HCO3- [cytosol] + prostaglandin B1 [extracellular] -> GSH [extracellular] + HCO3- [extracellular] + prostaglandin B1 [cytosol]. MAR06226, encoded by SLCO2A1. PMID 11076394, 11076396, 14579113. Closed in the default model.
- glutathionyl-leukotriene C4 [cytosol] + HCO3- [cytosol] + prostaglandin B2 [extracellular] -> glutathionyl-leukotriene C4 [extracellular] + HCO3- [extracellular] + prostaglandin B2 [cytosol]. MAR06172, encoded by SLCO1B1. PMID 14579113, 11076396. Closed in the default model.